guanosine deoxyribonucleotides de novo biosynthesis II in an organism or community that the file does not name
Subsystem of MAG9 (Sahak212/metabolic_models), a genome-scale metabolic model of an organism or community that the file does not name. It holds 21 reactions and 2 genes.

1. ATP:2'-deoxy-5-hydroxymethylcytidine-5'-diphosphate phosphotransferase (rxn00107_c0), EC 2.7.4.6
   ATP + 2'-Deoxy-5-hydroxymethylcytidine-5'-diphosphate <=> ADP + 2'-Deoxy-5-hydroxymethylcytidine-5'-triphosphate  (cytosol)
   Genes: contig_64_pilon_pilon_264803_264357

2. ATP:UDP phosphotransferase (rxn00117_c0), EC 2.7.4.6
   ATP + UDP <=> ADP + UTP  (cytosol)
   Genes: contig_64_pilon_pilon_264803_264357

3. Anaerobic Uridine desoxribonucleotide-triphosphate reductase (rxn90016_c0), EC 1.1.98.6
   H+ + Formate + UTP => H2O + CO2 + dUTP  (cytosol)
   Genes: contig_201_pilon_pilon_502625_504619

4. ATP:dUDP phosphotransferase (rxn01678_c0), EC 2.7.4.6
   ATP + dUDP <=> ADP + dUTP  (cytosol)
   Genes: contig_64_pilon_pilon_264803_264357

5. ATP:GDP phosphotransferase (rxn00237_c0), EC 2.7.4.6
   ATP + GDP <=> ADP + GTP  (cytosol)
   Genes: contig_64_pilon_pilon_264803_264357

6. ATP:nucleoside-diphosphate phosphotransferase (rxn00238_c0), EC 2.7.4.6
   ATP + NDP <=> ADP + NTP  (cytosol)
   Genes: contig_64_pilon_pilon_264803_264357

7. ATP:CDP phosphotransferase (rxn00409_c0), EC 2.7.4.6
   ATP + CDP <=> ADP + CTP  (cytosol)
   Genes: contig_64_pilon_pilon_264803_264357

8. Anaerobic Cytosine desoxribonucleotide-triphosphate reductase (rxn90014_c0), EC 1.1.98.6
   H+ + Formate + CTP => H2O + CO2 + dCTP  (cytosol)
   Genes: contig_201_pilon_pilon_502625_504619

9. ATP:dCDP phosphotransferase (rxn01673_c0), EC 2.7.4.6
   ATP + dCDP <=> ADP + dCTP  (cytosol)
   Genes: contig_64_pilon_pilon_264803_264357

10. ATP:IDP phosphotransferase (rxn00515_c0), EC 2.7.4.6
   ATP + IDP <=> ADP + ITP  (cytosol)
   Genes: contig_64_pilon_pilon_264803_264357

11. ATP:dTDP phosphotransferase (rxn01512_c0), EC 2.7.4.6
   ATP + dTDP <=> ADP + TTP  (cytosol)
   Genes: contig_64_pilon_pilon_264803_264357

12. ATP:dIDP phosphotransferase (rxn02517_c0), EC 2.7.4.6
   ATP + dIDP <=> ADP + dITP  (cytosol)
   Genes: contig_64_pilon_pilon_264803_264357

13. Anaerobic Adenosine desoxribonucleotide-triphosphate reductase (rxn90013_c0), EC 1.1.98.6
   H+ + ATP + Formate => H2O + CO2 + dATP  (cytosol)
   Genes: contig_201_pilon_pilon_502625_504619

14. ATP:dADP phosphotransferase (rxn00839_c0), EC 2.7.4.6
   ATP + dADP <=> ADP + dATP  (cytosol)
   Genes: contig_64_pilon_pilon_264803_264357

15. Anaerobic Guanine desoxribonucleotide-triphosphate reductase (rxn90015_c0), EC 1.1.98.6
   H+ + Formate + GTP => H2O + CO2 + dGTP  (cytosol)
   Genes: contig_201_pilon_pilon_502625_504619

16. ATP:dGDP phosphotransferase (rxn01353_c0), EC 2.7.4.6
   ATP + dGDP <=> ADP + dGTP  (cytosol)
   Genes: contig_64_pilon_pilon_264803_264357

17. 2'-Deoxyadenosine 5'-diphosphate:oxidized-thioredoxin 2'-oxidoreductase (rxn05231_c0), EC 1.17.4.1
   ADP + trdrd => H2O + dADP + trdox  (cytosol)

18. 2'-Deoxyribonucleoside diphosphate:oxidized-thioredoxin 2'-oxidoreductase (rxn06641_c0), EC 1.17.4.1
   H2O + trdox + 2'-Deoxyribonucleoside diphosphate <=> trdrd + Ribonucleoside diphosphate  (cytosol)

19. 2'-Deoxyguanosine 5'-diphosphate:oxidized-thioredoxin 2'-oxidoreductase (rxn05233_c0), EC 1.17.4.1
   GDP + trdrd => H2O + dGDP + trdox  (cytosol)

20. 2'-Deoxyuridine 5'-diphosphate:oxidized-thioredoxin 2'-oxidoreductase (rxn06075_c0), EC 1.17.4.1
   UDP + trdrd => H2O + dUDP + trdox  (cytosol)

21. 2'-Deoxycytidine diphosphate:oxidized-thioredoxin 2'-oxidoreductase (rxn06076_c0), EC 1.17.4.1
   CDP + trdrd => H2O + dCDP + trdox  (cytosol)

Genes: contig_64_pilon_pilon_264803_264357, contig_201_pilon_pilon_502625_504619